Pathway: Metabolic pathways - Pogona vitticeps (central bearded dragon) (part 10 of 14)
KEGG pathway pvt01100
Organism: Pogona vitticeps (central bearded dragon) (Eukaryotes > Animals > Reptiles > Squamata)
Projected from a reference pathway through KEGG orthologs, so not all of it need apply to this organism.

[Further reactions]
D-Glucuronolactone <=> D-Glucarate. D-Glucuronolactone + NAD+ + 2 H2O <=> D-Glucarate + NADH + H+ (R02957, EC 1.2.1.3). Catalysed by aldehyde dehydrogenase (NAD+): ALDH16A1, ALDH2, 110087384, 110087420; aldehyde dehydrogenase family 9 member A1: ALDH9A1; aldehyde dehydrogenase family 7 member A1: ALDH7A1.
L-Arabitol <=> L-Arabinose. L-Arabitol + NAD+ <=> L-Arabinose + NADH + H+ (R01758, EC 1.1.1.21). Catalysed by aldehyde reductase: 110088824.
L-Arabitol <=> L-Arabinose. L-Arabitol + NADP+ <=> L-Arabinose + NADPH + H+ (R01759, EC 1.1.1.21). Catalysed by aldehyde reductase: 110088824.
(GlcNAc)3 (Man)3 (Asn)1 <=> (GlcNAc)3 (LFuc)1 (Man)3 (Asn)1. GDP-L-fucose + G00014 <=> GDP + G10770 (R09319, EC 2.4.1.68). Catalysed by glycoprotein 6-alpha-L-fucosyltransferase: FUT8.
(Gal)1 (GlcNAc)3 (LFuc)1 (Man)3 (Asn)1 <=> (Gal)1 (GlcNAc)2 (LFuc)1 (Man)3 (Asn)1. G13057 + H2O <=> N-Acetyl-D-glucosamine + G13058 (R09323, EC 3.2.1.52). Catalysed by hexosaminidase: HEXD (110075068), 110085047.
Indole-3-acetaldehyde <=> Indole-3-acetate. Indole-3-acetaldehyde + NAD+ + H2O <=> Indole-3-acetate + NADH + H+ (R02678, EC 1.2.1.3). Catalysed by aldehyde dehydrogenase (NAD+): ALDH16A1, ALDH2, 110087384, 110087420; aldehyde dehydrogenase family 9 member A1: ALDH9A1; aldehyde dehydrogenase family 7 member A1: ALDH7A1.
L-Tryptophan <=> Indolepyruvate. L-Tryptophan + H2O + Oxygen <=> Indolepyruvate + Ammonia + Hydrogen peroxide (R00677, EC 1.4.3.2). Catalysed by L-amino-acid oxidase: 110071372, 110088018, 110088019, 110088021, 110088022.
3,4-Dihydroxyphenylacetaldehyde <=> 3,4-Dihydroxyphenylacetate. 3,4-Dihydroxyphenylacetaldehyde + NAD+ + H2O <=> 3,4-Dihydroxyphenylacetate + NADH + H+ (R03300, EC 1.2.1.5). Catalysed by aldehyde dehydrogenase (NAD(P)+): ALDH3B1.
3,4-Dihydroxyphenylacetaldehyde <=> 3,4-Dihydroxyphenylacetate. 3,4-Dihydroxyphenylacetaldehyde + NADP+ + H2O <=> 3,4-Dihydroxyphenylacetate + NADPH + H+ (R03302, EC 1.2.1.5). Catalysed by aldehyde dehydrogenase (NAD(P)+): ALDH3B1.
L-Formylkynurenine <=> Formylanthranilate. L-Formylkynurenine + H2O <=> Formylanthranilate + L-Alanine (R03936, EC 3.7.1.3). Catalysed by kynureninase: KYNU.
Formylanthranilate <=> Anthranilate. Formylanthranilate + H2O <=> Formate + Anthranilate (R00988, EC 3.5.1.9). Catalysed by arylformamidase: AFMID.
Anthranilate <=> L-Kynurenine. L-Kynurenine + H2O <=> Anthranilate + L-Alanine (R00987, EC 3.7.1.3). Catalysed by kynureninase: KYNU.
L-Kynurenine <=> 4-(2-Aminophenyl)-2,4-dioxobutanoate. L-Kynurenine + 2-Oxoglutarate <=> 4-(2-Aminophenyl)-2,4-dioxobutanoate + L-Glutamate (R01956, EC 2.6.1.7). Catalysed by kynurenine---oxoglutarate transaminase / cysteine-S-conjugate beta-lyase / glutamine---phenylpyruvate transaminase: KYAT3, KYAT1; kynurenine/2-aminoadipate aminotransferase: AADAT, 110085384.
3-Hydroxyanthranilate <=> Cinnavalininate. 2 3-Hydroxyanthranilate + 4 Oxygen <=> Cinnavalininate + 2 Superoxide + 2 Hydrogen peroxide + 2 H+ (R02670, EC 1.11.1.6). Catalysed by catalase: CAT.
Nicotinate D-ribonucleotide <=> Nicotinate. Nicotinate D-ribonucleotide + Diphosphate + ADP + Orthophosphate <=> Nicotinate + 5-Phospho-alpha-D-ribose 1-diphosphate + ATP + H2O + H+ (R01724, EC 6.3.4.21). Catalysed by nicotinate phosphoribosyltransferase: NAPRT (110070156).
1-Methylnicotinamide <=> N1-Methyl-4-pyridone-5-carboxamide. 1-Methylnicotinamide + Oxygen + H2O <=> N1-Methyl-4-pyridone-5-carboxamide + Hydrogen peroxide + H+ (R04085, EC 1.2.3.1). Catalysed by aldehyde oxidase: 110089018, AOX1.
1-Methylnicotinamide <=> N1-Methyl-2-pyridone-5-carboxamide. 1-Methylnicotinamide + Oxygen + H2O <=> N1-Methyl-2-pyridone-5-carboxamide + Hydrogen peroxide + H+ (R08408, EC 1.2.3.1). Catalysed by aldehyde oxidase: 110089018, AOX1.
Nicotinate D-ribonucleotide <=> Deamino-NAD+. Deamino-NAD+ + H2O <=> AMP + Nicotinate D-ribonucleotide (R03004, EC 3.6.1.22, 3.6.1.9). Catalysed by ectonucleotide pyrophosphatase/phosphodiesterase family member 1/3: ENPP1, ENPP3; NAD+ diphosphatase: NUDT13 (110073707), NUDT12 (110079387).
Nicotinate D-ribonucleotide <=> Nicotinate D-ribonucleoside. Nicotinate D-ribonucleotide + H2O <=> Nicotinate D-ribonucleoside + Orthophosphate (R03346, EC 3.1.3.5). Catalysed by 5'-nucleotidase: NT5DC4, NT5C1B, 110076563, NT5C2, NT5C1A, NT5M; 5'-nucleotidase: NT5E.
Nicotinate D-ribonucleoside <=> Nicotinate. Nicotinate D-ribonucleoside + Orthophosphate <=> Nicotinate + alpha-D-Ribose 1-phosphate + H+ (R02295, EC 2.4.2.1). Catalysed by purine-nucleoside phosphorylase: PNP, 110090826.
Nicotinate D-ribonucleotide <=> Nicotinate D-ribonucleoside. Nicotinate D-ribonucleotide + ADP <=> Nicotinate D-ribonucleoside + ATP (R03347, EC 2.7.1.173). Catalysed by nicotinamide/nicotinate riboside kinase: NMRK2 (110072487), NMRK1 (110076003), 110077233.
NAD+ <=> Nicotinamide. NAD+ + H2O <=> Nicotinamide + ADP-ribose (R00102, EC 3.2.2.6). Catalysed by ADP-ribosyl cyclase 1: CD38 (110085956); NAD(+) hydrolase SARM1: SARM1 (110084311).
NAD+ <=> NADP+. ATP + NAD+ <=> ADP + NADP+ (R00104, EC 2.7.1.23). Catalysed by NAD+ kinase: NADK (110073306), NADK2 (110080058).
NAD+ <=> Nicotinamide. NAD+ + Histone N6-acetyl-L-lysine + H2O <=> Nicotinamide + Histone-L-lysine + O-Acetyl-ADP-ribose + H+ (R10633, EC 2.3.1.286). Catalysed by NAD-dependent protein deacetylase sirtuin 1: SIRT1 (110087595); NAD-dependent protein deacetylase sirtuin 2: SIRT2 (110075685); NAD-dependent protein deacetylase sirtuin 3: SIRT3 (110086196); NAD-dependent protein deacetylase/lipoamidase sirtuin 4: SIRT4 (110081924); NAD-dependent protein deacetylase sirtuin 5: SIRT5 (110081688); NAD-dependent protein deacetylase sirtuin 6: SIRT6 (110072467); NAD-dependent protein deacetylase sirtuin 7: SIRT7 (110090620).
NAD+ <=> Nicotinamide. NAD+ + Protein N6-acetyl-L-lysine + H2O <=> Nicotinamide + Protein lysine + O-Acetyl-ADP-ribose + H+ (R10634, EC 2.3.1.286). Catalysed by NAD-dependent protein deacetylase sirtuin 1: SIRT1; NAD-dependent protein deacetylase sirtuin 2: SIRT2; NAD-dependent protein deacetylase sirtuin 3: SIRT3; NAD-dependent protein deacetylase/lipoamidase sirtuin 4: SIRT4; NAD-dependent protein deacetylase sirtuin 5: SIRT5; NAD-dependent protein deacetylase sirtuin 6: SIRT6; NAD-dependent protein deacetylase sirtuin 7: SIRT7.
NAD+ <=> NADP+. NADPH + NAD+ + H+ <=> NADP+ + NADH + H+ (R13176, EC 7.1.1.1). Catalysed by proton-translocating NAD(P)+ transhydrogenase: NNT (110073887), 110077267.
dGDP <=> dGTP. dGTP + Pyruvate <=> dGDP + Phosphoenolpyruvate (R01858, EC 2.7.1.40). Catalysed by pyruvate kinase: PKM; pyruvate kinase isozymes R/L: PKLR.
dGDP <=> dGMP. ATP + dGMP <=> ADP + dGDP (R02090, EC 2.7.4.8). Catalysed by guanylate kinase: GUK1.
dCDP <=> dCMP. ATP + dCMP <=> ADP + dCDP (R01665, EC 2.7.4.14). Catalysed by UMP-CMP kinase: CMPK1; UMP-CMP kinase 2, mitochondrial: CMPK2.
dCDP <=> dCMP. dCDP + H2O <=> dCMP + Orthophosphate (R01667, EC 3.6.1.12). Catalysed by dCTP diphosphatase: DCTPP1.
Links Enzyme N6-(lipoyl)lysine + 4-Methyl-2-oxopentanoate and [Dihydrolipoyllysine-residue (2-methylpropanoyl)transferase] S-(3-methylbutanoyl)dihydrolipoyllysine. 4-Methyl-2-oxopentanoate + Enzyme N6-(lipoyl)lysine <=> [Dihydrolipoyllysine-residue (2-methylpropanoyl)transferase] S-(3-methylbutanoyl)dihydrolipoyllysine + CO2 (R01702, EC 1.2.4.4). Catalysed by 2-oxoisovalerate dehydrogenase E1 component subunit alpha: BCKDHA; 2-oxoisovalerate dehydrogenase E1 component subunit beta: BCKDHB.
L-Arginine <=> N(omega)-Hydroxyarginine. L-Arginine + Oxygen + NADPH + H+ <=> N(omega)-Hydroxyarginine + NADP+ + H2O (R00558, EC 1.14.13.39). Catalysed by nitric-oxide synthase, brain: NOS1 (110090104); nitric-oxide synthase, inducible: NOS2 (110088446); nitric-oxide synthase, endothelial: NOS3 (110082598).
N(omega)-Hydroxyarginine <=> Nitric oxide. NADPH + 2 N(omega)-Hydroxyarginine + 2 Oxygen + H+ <=> NADP+ + 2 Nitric oxide + 2 L-Citrulline + 2 H2O (R00111, EC 1.14.13.39). Catalysed by nitric-oxide synthase, brain: NOS1; nitric-oxide synthase, inducible: NOS2; nitric-oxide synthase, endothelial: NOS3.
4-Guanidinobutanoate <=> 4-Aminobutanoate. L-Arginine + 4-Aminobutanoate <=> L-Ornithine + 4-Guanidinobutanoate (R01989, EC 2.1.4.1). Catalysed by glycine amidinotransferase: GATM.
4-Aminobutanoate <=> Homocarnosine. ATP + L-Histidine + 4-Aminobutanoate <=> ADP + Orthophosphate + Homocarnosine (R01991, EC 6.3.2.11). Catalysed by carnosine synthase: CARNS1.
4-Aminobutanoate <=> Homocarnosine. Homocarnosine + H2O <=> 4-Aminobutanoate + L-Histidine (R01992, EC 3.4.13.18, 3.4.13.20). Catalysed by beta-Ala-His dipeptidase: CNDP1; cytosolic nonspecific dipeptidase: 110083373, CNDP2.
4-Guanidinobutanoate <=> 4-Aminobutanoate. 4-Guanidinobutanoate + H2O <=> 4-Aminobutanoate + Urea (R01990, EC 3.5.3.7). Catalysed by taurocyamine/4-guanidinobutanoate/3-guanidinopropanoate hydrolase: AGMAT (110070862).
D-Arginine <=> 5-Guanidino-2-oxopentanoate. D-Arginine + H2O + Oxygen <=> 5-Guanidino-2-oxopentanoate + Ammonia + Hydrogen peroxide (R02923, EC 1.4.3.3). Catalysed by D-amino-acid oxidase: DAO.
L-Citrulline <=> L-Arginine. 2 L-Arginine + 4 Oxygen + 3 NADPH + 3 H+ <=> 2 Nitric oxide + 2 L-Citrulline + 3 NADP+ + 4 H2O (R00557, EC 1.14.13.39). Catalysed by nitric-oxide synthase, brain: NOS1; nitric-oxide synthase, inducible: NOS2; nitric-oxide synthase, endothelial: NOS3.
Pyridoxal phosphate <=> Pyridoxamine phosphate. Pyridoxamine phosphate + H2O + Oxygen <=> Pyridoxal phosphate + Ammonia + Hydrogen peroxide (R00277, EC 1.4.3.5). Catalysed by pyridoxamine 5'-phosphate oxidase: PNPO.
Pyridoxamine phosphate <=> Pyridoxamine. ATP + Pyridoxamine <=> ADP + Pyridoxamine phosphate (R02493, EC 2.7.1.35). Catalysed by pyridoxine kinase: PDXK.
Pyridoxamine phosphate <=> Pyridoxamine. Pyridoxamine + Orthophosphate <=> Pyridoxamine phosphate + H2O (R02494, EC 3.1.3.74). Catalysed by pyridoxal phosphatase: PDXP; pyridoxal phosphate phosphatase PHOSPHO2: PHOSPHO2.
D-Gluconic acid <=> D-Glucono-1,5-lactone. D-Glucono-1,5-lactone + H2O <=> D-Gluconic acid (R01519, EC 3.1.1.17). Catalysed by gluconolactonase: 110080695, 110080698.
D-Gluconic acid <=> 6-Phospho-D-gluconate. ATP + D-Gluconic acid <=> ADP + 6-Phospho-D-gluconate (R01737, EC 2.7.1.12). Catalysed by gluconokinase: IDNK (110089631).
Tryptamine <=> Indole-3-acetaldehyde. Tryptamine + H2O + Oxygen <=> Indole-3-acetaldehyde + Ammonia + Hydrogen peroxide (R02173, EC 1.4.3.22, 1.4.3.4). Catalysed by monoamine oxidase: 110074057, 110074070; diamine oxidase: AOC1 (110082530).
Pregnenolone <=> 3beta-Hydroxypregn-5-en-20-one sulfate. Pregnenolone + Sulfate <=> 3beta-Hydroxypregn-5-en-20-one sulfate + H2O (R08942, EC 3.1.6.2). Catalysed by steryl-sulfatase: STS.
Pregnenolone <=> 3beta-Hydroxypregn-5-en-20-one sulfate. Pregnenolone + 3'-Phosphoadenylyl sulfate <=> 3beta-Hydroxypregn-5-en-20-one sulfate + Adenosine 3',5'-bisphosphate (R08978, EC 2.8.2.2). Catalysed by alcohol sulfotransferase: 110070728, 110070729, 110071039, 110071040, 110071353, SULT2B1, SULT2A1, 110090910.
17alpha-Hydroxyprogesterone <=> Androstenedione. 17alpha-Hydroxyprogesterone + [Reduced NADPH---hemoprotein reductase] + Oxygen <=> Androstenedione + Acetate + [Oxidized NADPH---hemoprotein reductase] + H2O (R08518, EC 1.14.14.32). Catalysed by steroid 17alpha-monooxygenase / 17alpha-hydroxyprogesterone deacetylase: CYP17A1.
Androstenedione <=> 11beta-Hydroxyandrost-4-ene-3,17-dione. 2 Reduced adrenal ferredoxin + Androstenedione + Oxygen + 2 H+ <=> 11beta-Hydroxyandrost-4-ene-3,17-dione + 2 Oxidized adrenal ferredoxin + H2O (R02725, EC 1.14.15.4). Catalysed by steroid 11beta-monooxygenase: 110084842.
11beta-Hydroxyandrost-4-ene-3,17-dione <=> Adrenosterone. 11beta-Hydroxyandrost-4-ene-3,17-dione + NADP+ <=> Adrenosterone + NADPH + H+ (R04758, EC 1.1.1.146). Catalysed by corticosteroid 11-beta-dehydrogenase isozyme 1: HSD11B1, HSD11B1L, 110081926.
Androstenedione <=> 5alpha-Androstane-3,17-dione. 5alpha-Androstane-3,17-dione + NADP+ <=> Androstenedione + NADPH + H+ (R10242, EC 1.3.1.22). Catalysed by 3-oxo-5-alpha-steroid 4-dehydrogenase 1: SRD5A1; 3-oxo-5-alpha-steroid 4-dehydrogenase 2: SRD5A2; 3-oxo-5-alpha-steroid 4-dehydrogenase 3 / polyprenol reductase: SRD5A3.
5alpha-Androstane-3,17-dione <=> Dihydrotestosterone. 5alpha-Androstane-3,17-dione + NADPH + H+ <=> Dihydrotestosterone + NADP+ (R13220, EC 1.1.1.51, 1.1.1.64). Catalysed by aldo-keto reductase family 1 member C3: 110070400, 110071420, 110088827; testosterone 17beta-dehydrogenase (NADP+): HSD17B3.
5alpha-Androstane-3,17-dione <=> Dihydrotestosterone. 5alpha-Androstane-3,17-dione + NADH + H+ <=> Dihydrotestosterone + NAD+ (R13221, EC 1.1.1.51). Catalysed by aldo-keto reductase family 1 member C3: 110070400, 110071420, 110088827.
Androsterone <=> 5alpha-Androstane-3,17-dione. Androsterone + NAD+ <=> 5alpha-Androstane-3,17-dione + NADH + H+ (R02476, EC 1.1.1.239, 1.1.1.-). Catalysed by 17beta-estradiol 17-dehydrogenase / all-trans-retinol dehydrogenase (NAD+) / 3alpha(17beta)-hydroxysteroid dehydrogenase (NAD+): 110071325, 110091362; 11-cis-retinol dehydrogenase / 3alpha-hydroxysteroid dehydrogenase: RDH5; retinol dehydrogenase / 3alpha-hydroxysteroid dehydrogenase: DHRS9.
Androsterone <=> Androsterone glucuronide. Androsterone + UDP-glucuronate <=> Androsterone glucuronide + UDP (R02478, EC 2.4.1.17). Catalysed by glucuronosyltransferase: 110070666, 110086102, 110086107, 110086331.
Progesterone <=> 5beta-Pregnane-3,20-dione. 5beta-Pregnane-3,20-dione + Acceptor <=> Progesterone + Reduced acceptor (R02215, EC 1.3.99.6). Catalysed by 3-oxo-5-beta-steroid 4-dehydrogenase: AKR1D1.
Progesterone <=> 11beta-Hydroxyprogesterone. Progesterone + 2 Reduced ferredoxin + Oxygen + 2 H+ <=> 11beta-Hydroxyprogesterone + 2 Oxidized ferredoxin + H2O (R02218, EC 1.14.15.4). Catalysed by steroid 11beta-monooxygenase: 110084842.
11beta-Hydroxyprogesterone <=> Corticosterone. 11beta-Hydroxyprogesterone + [Reduced NADPH---hemoprotein reductase] + Oxygen <=> Corticosterone + [Oxidized NADPH---hemoprotein reductase] + H2O (R03849, EC 1.14.14.16). Catalysed by steroid 21-monooxygenase: CYP21A2.
Progesterone <=> 5beta-Pregnane-3,20-dione. Progesterone + NADPH + H+ <=> 5beta-Pregnane-3,20-dione + NADP+ (R02219, EC 1.3.1.3). Catalysed by 3-oxo-5-beta-steroid 4-dehydrogenase: AKR1D1.
Dehydroepiandrosterone <=> Dehydroepiandrosterone sulfate. Dehydroepiandrosterone sulfate + H2O <=> Dehydroepiandrosterone + Sulfate (R03404, EC 3.1.6.2). Catalysed by steryl-sulfatase: STS.
Dehydroepiandrosterone <=> Dehydroepiandrosterone sulfate. 3'-Phosphoadenylyl sulfate + Dehydroepiandrosterone <=> Adenosine 3',5'-bisphosphate + Dehydroepiandrosterone sulfate (R03405, EC 2.8.2.2). Catalysed by alcohol sulfotransferase: 110070728, 110070729, 110071039, 110071040, 110071353, SULT2B1, SULT2A1, 110090910.
Estrone <=> Estradiol-17beta. Estradiol-17beta + NAD+ <=> Estrone + NADH + H+ (R02352, EC 1.1.1.51, 1.1.1.62). Catalysed by aldo-keto reductase family 1 member C3: 110070400, 110071420, 110088827; 17beta-estradiol 17-dehydrogenase / very-long-chain 3-oxoacyl-CoA reductase: HSD17B12 (110081502); 17beta-estradiol 17-dehydrogenase / 3alpha(17beta)-hydroxysteroid dehydrogenase (NAD+): HSD17B2; 17beta-estradiol 17-dehydrogenase / all-trans-retinol dehydrogenase (NAD+) / 3alpha(17beta)-hydroxysteroid dehydrogenase (NAD+): 110071325, 110091362; 17beta-estradiol 17-dehydrogenase / 3alpha(17beta)-hydroxysteroid dehydrogenase (NAD+) / 3-oxoacyl-[acyl-carrier protein] reductase alpha subunit: HSD17B8; 17beta-estradiol 17-dehydrogenase / 3beta-hydroxysteroid 3-dehydrogenase: HSD17B7.
Estradiol-17beta <=> 19-Oxotestosterone. 19-Oxotestosterone + Oxygen + [Reduced NADPH---hemoprotein reductase] <=> Estradiol-17beta + Formate + [Oxidized NADPH---hemoprotein reductase] + H2O (R03087, EC 1.14.14.14). Catalysed by aromatase: CYP19A1.
19-Oxotestosterone <=> 19-Hydroxytestosterone. 19-Hydroxytestosterone + [Reduced NADPH---hemoprotein reductase] + Oxygen <=> 19-Oxotestosterone + [Oxidized NADPH---hemoprotein reductase] + 2 H2O (R04761, EC 1.14.14.14). Catalysed by aromatase: CYP19A1.
19-Hydroxytestosterone <=> Testosterone. Testosterone + [Reduced NADPH---hemoprotein reductase] + Oxygen <=> 19-Hydroxytestosterone + [Oxidized NADPH---hemoprotein reductase] + H2O (R02501, EC 1.14.14.14). Catalysed by aromatase: CYP19A1.
Testosterone <=> Androstenediol. Testosterone + H+ + NADH <=> Androstenediol + NAD+ (R02499, EC 1.1.1.145, 5.3.3.1). Catalysed by 3beta-hydroxy-Delta5-steroid dehydrogenase / steroid Delta-isomerase: 110076926.
Androstenediol <=> Dehydroepiandrosterone. Androstenediol + NAD+ <=> Dehydroepiandrosterone + NADH + H+ (R03406, EC 1.1.1.51). Catalysed by aldo-keto reductase family 1 member C3: 110070400, 110071420, 110088827.
Androstenediol <=> Dehydroepiandrosterone. Androstenediol + NADP+ <=> Dehydroepiandrosterone + NADPH + H+ (R03407, EC 1.1.1.51). Catalysed by aldo-keto reductase family 1 member C3: 110070400, 110071420, 110088827.
Estriol <=> 16alpha-Hydroxyestrone. Estriol + NAD+ <=> 16alpha-Hydroxyestrone + NADH + H+ (R04681, EC 1.1.1.62). Catalysed by 17beta-estradiol 17-dehydrogenase / very-long-chain 3-oxoacyl-CoA reductase: HSD17B12; 17beta-estradiol 17-dehydrogenase / 3alpha(17beta)-hydroxysteroid dehydrogenase (NAD+): HSD17B2; 17beta-estradiol 17-dehydrogenase / all-trans-retinol dehydrogenase (NAD+) / 3alpha(17beta)-hydroxysteroid dehydrogenase (NAD+): 110071325, 110091362; 17beta-estradiol 17-dehydrogenase / 3alpha(17beta)-hydroxysteroid dehydrogenase (NAD+) / 3-oxoacyl-[acyl-carrier protein] reductase alpha subunit: HSD17B8; 17beta-estradiol 17-dehydrogenase / 3beta-hydroxysteroid 3-dehydrogenase: HSD17B7.
Estriol <=> 16alpha-Hydroxyestrone. Estriol + NADP+ <=> 16alpha-Hydroxyestrone + NADPH + H+ (R04682, EC 1.1.1.62). Catalysed by 17beta-estradiol 17-dehydrogenase / very-long-chain 3-oxoacyl-CoA reductase: HSD17B12; 17beta-estradiol 17-dehydrogenase / 3alpha(17beta)-hydroxysteroid dehydrogenase (NAD+): HSD17B2; 17beta-estradiol 17-dehydrogenase / all-trans-retinol dehydrogenase (NAD+) / 3alpha(17beta)-hydroxysteroid dehydrogenase (NAD+): 110071325, 110091362; 17beta-estradiol 17-dehydrogenase / 3alpha(17beta)-hydroxysteroid dehydrogenase (NAD+) / 3-oxoacyl-[acyl-carrier protein] reductase alpha subunit: HSD17B8; 17beta-estradiol 17-dehydrogenase / 3beta-hydroxysteroid 3-dehydrogenase: HSD17B7.
Estrone <=> Estradiol-17beta. Estradiol-17beta + NADP+ <=> Estrone + NADPH + H+ (R02353, EC 1.1.1.51, 1.1.1.62). Catalysed by aldo-keto reductase family 1 member C3: 110070400, 110071420, 110088827; 17beta-estradiol 17-dehydrogenase / very-long-chain 3-oxoacyl-CoA reductase: HSD17B12; 17beta-estradiol 17-dehydrogenase / 3alpha(17beta)-hydroxysteroid dehydrogenase (NAD+): HSD17B2; 17beta-estradiol 17-dehydrogenase / all-trans-retinol dehydrogenase (NAD+) / 3alpha(17beta)-hydroxysteroid dehydrogenase (NAD+): 110071325, 110091362; 17beta-estradiol 17-dehydrogenase / 3alpha(17beta)-hydroxysteroid dehydrogenase (NAD+) / 3-oxoacyl-[acyl-carrier protein] reductase alpha subunit: HSD17B8; 17beta-estradiol 17-dehydrogenase / 3beta-hydroxysteroid 3-dehydrogenase: HSD17B7.
Estrone <=> 16alpha-Hydroxyestrone. Estrone + H+ + Oxygen + NADPH <=> 16alpha-Hydroxyestrone + NADP+ + H2O (R02356, EC 1.14.14.1). Catalysed by cytochrome P450 family 3 subfamily A: 110083729, 110091550.
Thymine <=> Thymidine. Thymidine + Orthophosphate <=> Thymine + 2-Deoxy-D-ribose 1-phosphate (R01570, EC 2.4.2.4). Catalysed by thymidine phosphorylase: TYMP (110090284).
Thymidine <=> dTMP. ATP + Thymidine <=> ADP + dTMP (R01567, EC 2.7.1.21). Catalysed by thymidine kinase: TK1 (110090473), TK2 (110090662).
dTMP <=> dTDP. dTDP + H2O <=> dTMP + Orthophosphate (R02092, EC 3.6.1.5). Catalysed by apyrase: ENTPD3, ENTPD8, ENTPD1.
dTDP <=> dTTP. dTTP + H2O <=> dTDP + Orthophosphate (R02095, EC 3.6.1.5). Catalysed by apyrase: ENTPD3, ENTPD8, ENTPD1.
dTTP <=> dTMP. dTTP + H2O <=> dTMP + Diphosphate (R11323, EC 3.6.1.9, 3.6.1.-). Catalysed by ectonucleotide pyrophosphatase/phosphodiesterase family member 1/3: ENPP1, ENPP3; putative bifunctional nucleoside triphosphate pyrophosphatase / methyltransferase: ASMTL.
Thymidine <=> dTMP. dTMP + H2O <=> Thymidine + Orthophosphate (R01569, EC 3.1.3.5, 3.1.3.89). Catalysed by 5'-nucleotidase: NT5DC4, NT5C1B, 110076563, NT5C2, NT5C1A, NT5M; 5'-deoxynucleotidase: HDDC2; 5'-nucleotidase: NT5E.
iGb3-Cer + UDP-N-acetyl-D-galactosamine <=> iGb4-Cer. UDP-N-acetyl-D-galactosamine + iGb3-Cer <=> UDP + iGb4-Cer (R11321, EC 2.4.1.79). Catalysed by galactosylgalactosylglucosylceramide beta-D-acetylgalactosaminyltransferase: B3GALNT1.
iGb4-Cer + UDP-N-acetyl-D-galactosamine <=> (Gal)2 (GalNAc)2 (Glc)1 (Cer)1. UDP-N-acetyl-D-galactosamine + iGb4-Cer <=> UDP + G02977 (R11322, EC 2.4.1.88). Catalysed by globoside alpha-N-acetylgalactosaminyltransferase: GBGT1 (110079644).
Thomsen-Friedenreich antigen <=> Sialyl T antigen. CMP-N-acetylneuraminate + Thomsen-Friedenreich antigen <=> CMP + Sialyl T antigen (R05913, EC 2.4.3.4). Catalysed by beta-galactoside alpha-2,3-sialyltransferase (sialyltransferase 4A): ST3GAL1 (110085871); beta-galactoside alpha-2,3-sialyltransferase (sialyltransferase 4B): ST3GAL2 (110081335).
Sialyl T antigen <=> (Gal)1 (GalNAc)1 (Neu5Ac)2 (Ser/Thr)1. CMP-N-acetylneuraminate + Sialyl T antigen <=> CMP + G00027 (R05914, EC 2.4.3.3, 2.4.3.7). Catalysed by N-acetylgalactosaminide alpha-2,6-sialyltransferase (sialyltransferase 7C): ST6GALNAC3 (110079526); N-acetylgalactosaminide alpha-2,6-sialyltransferase (sialyltransferase 7D): ST6GALNAC4 (110078837); alpha-N-acetylgalactosaminide alpha-2,6-sialyltransferase (sialyltransferase 7A): ST6GALNAC1 (110085897); alpha-N-acetylgalactosaminide alpha-2,6-sialyltransferase (sialyltransferase 7B): ST6GALNAC2 (110085907).
(GalNAc)1 (GlcNAc)1 (Ser/Thr)1 <=> (Gal)1 (GalNAc)1 (GlcNAc)1 (Ser/Thr)1. UDP-D-galactose + G00031 <=> UDP + G00032 (R07628, EC 2.4.1.-). Catalysed by beta-1,4-galactosyltransferase 5: B4GALT5.
Biotin <=> Biotinyl-5'-AMP. ATP + Biotin <=> Diphosphate + Biotinyl-5'-AMP (R01074, EC 6.3.4.10, 6.3.4.11, 6.3.4.15, 6.3.4.9). Catalysed by biotin---protein ligase: HLCS (110076819).
Biotinyl-5'-AMP <=> Holo-[carboxylase]. Biotinyl-5'-AMP + Apo-[carboxylase] <=> AMP + Holo-[carboxylase] (R05145, EC 6.3.4.10, 6.3.4.11, 6.3.4.15, 6.3.4.9). Catalysed by biotin---protein ligase: HLCS.
HCO3- <=> CO2. HCO3- + H+ <=> CO2 + H2O (R10092, EC 4.2.1.1). Catalysed by carbonic anhydrase: 110070136, CA6 (110073316), CA12 (110074490), CA5A (110076254), CA14 (110081491), CA9 (110082835), 110086869, 110086874, CA8 (110089684); carbonic anhydrase 2: 110086873; carbonic anhydrase 4: CA4 (110075572), 110086415, 110086417.
Starch <=> alpha-D-Glucose. Starch + H2O <=> D-Glucose + Starch (R01790, EC 3.2.1.3). Catalysed by maltase-glucoamylase: SI.
Starch <=> Dextrin. Starch <=> Dextrin + Maltose (R02112, EC 3.2.1.1). Catalysed by alpha-amylase: 110091522, 110091524.
Maltodextrin <=> Maltose. Maltodextrin + H2O <=> Maltose (R11262, EC 3.2.1.1). Catalysed by alpha-amylase: 110091522, 110091524.
Maltose <=> D-Glucose. Maltose + H2O <=> 2 D-Glucose (R00028, EC 3.2.1.20). Catalysed by maltase-glucoamylase: SI; lysosomal alpha-glucosidase: 110084704, GAA; neutral alpha-glucosidase C: GANC.
S-Adenosyl-L-homocysteine <=> S-Adenosyl-L-methionine. S-Adenosyl-L-methionine + Glycine <=> S-Adenosyl-L-homocysteine + Sarcosine (R00367, EC 2.1.1.20). Catalysed by glycine N-methyltransferase: GNMT (110087012).
6-Pyruvoyltetrahydropterin <=> 6-Lactoyl-5,6,7,8-tetrahydropterin. 6-Lactoyl-5,6,7,8-tetrahydropterin + NADP+ <=> 6-Pyruvoyltetrahydropterin + NADPH + H+ (R04285, EC 1.1.1.184, 1.1.1.21). Catalysed by aldehyde reductase: 110088824; carbonyl reductase 1: 110076821, 110076832.
6-Lactoyl-5,6,7,8-tetrahydropterin <=> Tetrahydrobiopterin. Tetrahydrobiopterin + NADP+ <=> 6-Lactoyl-5,6,7,8-tetrahydropterin + NADPH + H+ (R01813, EC 1.1.1.153). Catalysed by sepiapterin reductase: SPR.
Tetrahydrobiopterin <=> Dihydrobiopterin. Dihydrobiopterin + NADH + H+ <=> Tetrahydrobiopterin + NAD+ (R01793, EC 1.5.1.34). Catalysed by dihydropteridine reductase: QDPR (110087879).
7,8-Dihydrobiopterin <=> Sepiapterin. 7,8-Dihydrobiopterin + NADP+ <=> Sepiapterin + NADPH + H+ (R02975, EC 1.1.1.153, 1.1.1.184). Catalysed by sepiapterin reductase: SPR; carbonyl reductase 1: 110076821, 110076832.
Tetrahydrobiopterin <=> Dihydrobiopterin. Dihydrobiopterin + NADPH + H+ <=> Tetrahydrobiopterin + NADP+ (R01794, EC 1.5.1.34). Catalysed by dihydropteridine reductase: QDPR.
Tetrahydrobiopterin <=> 4a-Hydroxytetrahydrobiopterin. L-Phenylalanine + Tetrahydrobiopterin + Oxygen <=> L-Tyrosine + 4a-Hydroxytetrahydrobiopterin (R07211, EC 1.14.16.1). Catalysed by phenylalanine-4-hydroxylase: PAH.
4a-Hydroxytetrahydrobiopterin <=> Dihydrobiopterin. 4a-Hydroxytetrahydrobiopterin <=> Dihydrobiopterin + H2O (R04734, EC 4.2.1.96). Catalysed by 4a-hydroxytetrahydrobiopterin dehydratase: PCBD1 (110073682), PCBD2 (110079402).
Tetrahydrobiopterin <=> 4a-Hydroxytetrahydrobiopterin. L-Tyrosine + Tetrahydrobiopterin + Oxygen <=> 3,4-Dihydroxy-L-phenylalanine + 4a-Hydroxytetrahydrobiopterin (R07212, EC 1.14.16.2). Catalysed by tyrosine 3-monooxygenase: TH, 110084772.
Tetrahydrobiopterin <=> 4a-Hydroxytetrahydrobiopterin. L-Tryptophan + Tetrahydrobiopterin + Oxygen <=> 5-Hydroxy-L-tryptophan + 4a-Hydroxytetrahydrobiopterin (R07213, EC 1.14.16.4). Catalysed by tryptophan 5-monooxygenase: TPH2, TPH1.
Tetrahydrobiopterin <=> 6-(1'-Hydroxy-2'-oxopropyl)-tetrahydropterin. Tetrahydrobiopterin + NADP+ <=> 6-(1'-Hydroxy-2'-oxopropyl)-tetrahydropterin + NADPH + H+ (R11764, EC 1.1.1.21). Catalysed by aldehyde reductase: 110088824.
6-(1'-Hydroxy-2'-oxopropyl)-tetrahydropterin <=> 6-Pyruvoyltetrahydropterin. 6-(1'-Hydroxy-2'-oxopropyl)-tetrahydropterin + NADP+ <=> 6-Pyruvoyltetrahydropterin + NADPH + H+ (R11763, EC 1.1.1.153, 1.1.1.213). Catalysed by sepiapterin reductase: SPR; aldo-keto reductase family 1 member C3: 110070400, 110071420, 110088827.
Tetrahydrobiopterin <=> 7,8-Dihydrobiopterin. Tetrahydrobiopterin + NADP+ <=> 7,8-Dihydrobiopterin + NADPH + H+ (R11765, EC 1.5.1.3). Catalysed by dihydrofolate reductase: DHFR.
Naringenin <=> Naringenin 7-O-beta-D-glucoside. Naringenin 7-O-beta-D-glucoside + H2O <=> Naringenin + beta-D-Glucose (R13081, EC 3.2.1.21). Catalysed by beta-glucosidase: 110087294, 110087297; beta-glucosidase: LCTL.
N-Acetylneuraminate <=> N-Acetyl-D-mannosamine. N-Acetylneuraminate <=> N-Acetyl-D-mannosamine + Pyruvate (R01811, EC 4.1.3.3). Catalysed by N-acetylneuraminate lyase: NPL (110077072).
Tyramine <=> 4-Hydroxyphenylacetaldehyde. Tyramine + H2O + Oxygen <=> 4-Hydroxyphenylacetaldehyde + Ammonia + Hydrogen peroxide (R02382, EC 1.4.3.21, 1.4.3.4). Catalysed by monoamine oxidase: 110074057, 110074070; primary-amine oxidase: AOC3, 110080305, 110080308.
Very-long-chain acyl-CoA <=> Very-long-chain trans-2,3-dehydroacyl-CoA. Very-long-chain acyl-CoA + NADP+ <=> Very-long-chain trans-2,3-dehydroacyl-CoA + NADPH + H+ (R10828, EC 1.3.1.93). Catalysed by very-long-chain enoyl-CoA reductase: TECR (110070802), 110076484.
1,3-Diaminopropane <=> 3-Aminopropanal. 1,3-Diaminopropane + Oxygen + H2O <=> 3-Aminopropanal + Ammonia + Hydrogen peroxide (R03139, EC 1.4.3.21). Catalysed by primary-amine oxidase: AOC3, 110080305, 110080308.
(S)-4-Hydroxymandelonitrile <=> Dhurrin. Dhurrin + H2O <=> (S)-4-Hydroxymandelonitrile + beta-D-Glucose (R10035, EC 3.2.1.21). Catalysed by beta-glucosidase: 110087294, 110087297; beta-glucosidase: LCTL.
Sphinganine <=> Sphinganine 1-phosphate. ATP + Sphinganine <=> ADP + Sphinganine 1-phosphate (R02976, EC 2.7.1.91). Catalysed by sphingosine kinase: SPHK2, SPHK1.
Sphinganine 1-phosphate <=> Ethanolamine phosphate. Sphinganine 1-phosphate <=> Ethanolamine phosphate + Hexadecanal (R02464, EC 4.1.2.27). Catalysed by sphinganine-1-phosphate aldolase: SGPL1.
Ethanolamine phosphate <=> Acetaldehyde. Ethanolamine phosphate + H2O <=> Acetaldehyde + Ammonia + Orthophosphate (R00748, EC 4.2.3.2). Catalysed by ethanolamine-phosphate phospho-lyase: ETNPPL (110087286).
Sphinganine <=> Dihydroceramide. Dihydroceramide + H2O <=> Fatty acid + Sphinganine (R06518, EC 3.5.1.23). Catalysed by dihydroceramidase: ACER3 (110070199); acid ceramidase: ASAH1; neutral ceramidase: ASAH2.
